One subsystem of AGORA2 Escherichia coli MP021017 5, a genome-scale metabolic model of Escherichia coli MP021017 5, version 2.01: 1150 reactions (part 2 of 6).

- Adenosylcobalamin [periplasm] + ATP [cytosol] + H2O [cytosol] → Adenosylcobalamin [cytosol] + ADP [cytosol] + H+ [cytosol] + phosphate [cytosol]. Adenosylcobalamin transport via ABC system, periplasmatic, no gene assigned.
- Adenosylcobalamin [cytosol] → Adenosylcobalamin [periplasm]. Release of B12 by SIMPle Diffusion, periplasmatic, no gene assigned.
- 2-Oxoglutarate [extracellular space] ⇌ 2-Oxoglutarate [periplasm]. 2-Oxoglutarate diffusion extracellular to periplasm, no gene assigned.
- 2-Oxoglutarate [periplasm] + H+ [periplasm] ⇌ 2-Oxoglutarate [cytosol] + H+ [cytosol]. 2-oxoglutarate reversible transport via symport, periplasmatic, no gene assigned.
- L-alanyl-L-aspartate [extracellular space] ⇌ L-alanyl-L-aspartate [periplasm]. L-alanyl-L-aspartate diffusion extracellular to periplasm, no gene assigned.
- L-alanyl-L-aspartate [periplasm] + ATP [cytosol] + H2O [cytosol] → ADP [cytosol] + L-alanyl-L-aspartate [cytosol] + H+ [cytosol] + phosphate [cytosol]. L-alanyl-L-aspartate transport via ABC system, periplasmatic, no gene assigned.
- L-alanyl-L-glutamine [extracellular space] ⇌ L-alanyl-L-glutamine [periplasm]. L-alanyl-L-glutamine diffusion extracellular to periplasm, no gene assigned.
- L-alanyl-L-glutamine [periplasm] + ATP [cytosol] + H2O [cytosol] → ADP [cytosol] + L-alanyl-L-glutamine [cytosol] + H+ [cytosol] + phosphate [cytosol]. L-alanyl-L-glutamine transport via ABC system, periplasmatic, no gene assigned.
- L-alanyl-L-glutamate [extracellular space] ⇌ L-alanyl-L-glutamate [periplasm]. L-alanyl-L-glutamate diffusion extracellular to periplasm, no gene assigned.
- L-alanyl-L-glutamate [periplasm] + ATP [cytosol] + H2O [cytosol] → ADP [cytosol] + L-alanyl-L-glutamate [cytosol] + H+ [cytosol] + phosphate [cytosol]. L-alanyl-L-glutamate transport via ABC system, periplasmatic, no gene assigned.
- L-alanylglycine [extracellular space] ⇌ L-alanylglycine [periplasm]. L-alanylglycine diffusion extracellular to periplasm, no gene assigned.
- L-alanylglycine [periplasm] + ATP [cytosol] + H2O [cytosol] → ADP [cytosol] + L-alanylglycine [cytosol] + H+ [cytosol] + phosphate [cytosol]. L-alanylglycine transport via ABC system, periplasmatic, no gene assigned.
- L-alanyl-L-histidine [extracellular space] ⇌ L-alanyl-L-histidine [periplasm]. L-alanyl-L-histidine diffusion extracellular to periplasm, no gene assigned.
- L-alanyl-L-histidine [periplasm] + ATP [cytosol] + H2O [cytosol] → ADP [cytosol] + L-alanyl-L-histidine [cytosol] + H+ [cytosol] + phosphate [cytosol]. L-alanyl-L-histidine transport via ABC system, periplasmatic, no gene assigned.
- L-alanyl-L-leucine [extracellular space] ⇌ L-alanyl-L-leucine [periplasm]. L-alanyl-L-leucine diffusion extracellular to periplasm, no gene assigned.
- L-alanyl-L-leucine [periplasm] + ATP [cytosol] + H2O [cytosol] → ADP [cytosol] + L-alanyl-L-leucine [cytosol] + H+ [cytosol] + phosphate [cytosol]. L-alanyl-L-leucine transport via ABC system, periplasmatic, no gene assigned.
- L-alanyl-L-threonine [extracellular space] ⇌ L-alanyl-L-threonine [periplasm]. L-alanyl-L-threonine diffusion extracellular to periplasm, no gene assigned.
- L-alanyl-L-threonine [periplasm] + ATP [cytosol] + H2O [cytosol] → ADP [cytosol] + L-alanyl-L-threonine [cytosol] + H+ [cytosol] + phosphate [cytosol]. L-alanyl-L-threonine transport via ABC system, periplasmatic, no gene assigned.
- D-alanine [extracellular space] ⇌ D-alanine [periplasm]. D-alanine diffusion extracellular to periplasm, no gene assigned.
- D-alanine [periplasm] + H+ [periplasm] ⇌ D-alanine [cytosol] + H+ [cytosol]. D-Alanine Transport via Proton Symport, periplasmatic, no gene assigned.
- L-alanine [extracellular space] ⇌ L-alanine [periplasm]. L-alanine diffusion extracellular to periplasm, no gene assigned.
- L-alanine [periplasm] ⇌ L-alanine [cytosol]. Transport of Alanine via Pat4, periplasmatic, no gene assigned.
- L-alanine [periplasm] + H+ [periplasm] → L-alanine [cytosol] + H+ [cytosol]. L-alanine transport in via proton symport, periplasmatic, no gene assigned.
- Allantoin [extracellular space] ⇌ Allantoin [periplasm]. Allantoin diffusion extracellular to periplasm, no gene assigned.
- Allantoin [periplasm] + H+ [periplasm] ⇌ Allantoin [cytosol] + H+ [cytosol]. Allatoin transport in via proton symport, periplasmatic, no gene assigned.
- 4-Hydroxyalprazolam Glucuronide [extracellular space] ⇌ 4-Hydroxyalprazolam Glucuronide [periplasm]. 4-Hydroxyalprazolam Glucuronide diffusion extracellular to periplasm, no gene assigned.
- 4-Hydroxyalprazolam Glucuronide [periplasm] + H+ [periplasm] → 4-Hydroxyalprazolam Glucuronide [cytosol] + H+ [cytosol]. Glucuronate transport in via proton symport 4-Hydroxyalprazolam Glucuronide, periplasmatic, no gene assigned.
- 4-Hydroxyalprazolam [cytosol] → 4-Hydroxyalprazolam [periplasm]. beta-glucuronidase reaction product export 4-Hydroxyalprazolam, periplasmatic, no gene assigned.
- 4-Hydroxyalprazolam [extracellular space] ⇌ 4-Hydroxyalprazolam [periplasm]. 4-Hydroxyalprazolam diffusion extracellular to periplasm, no gene assigned.
- Alpha-Hydroxyalprazolam Glucuronide [extracellular space] ⇌ Alpha-Hydroxyalprazolam Glucuronide [periplasm]. Alpha-Hydroxyalprazolam Glucuronide diffusion extracellular to periplasm, no gene assigned.
- Alpha-Hydroxyalprazolam Glucuronide [periplasm] + H+ [periplasm] → Alpha-Hydroxyalprazolam Glucuronide [cytosol] + H+ [cytosol]. Glucuronate transport in via proton symport Alpha-Hydroxyalprazolam Glucuronide, periplasmatic, no gene assigned.
- Alpha-Hydroxyalprazolam [cytosol] → Alpha-Hydroxyalprazolam [periplasm]. beta-glucuronidase reaction product export Alpha-Hydroxyalprazolam, periplasmatic, no gene assigned.
- Alpha-Hydroxyalprazolam [extracellular space] ⇌ Alpha-Hydroxyalprazolam [periplasm]. Alpha-Hydroxyalprazolam diffusion extracellular to periplasm, no gene assigned.
- Desmethylalfentanil Glucuronide (AM14 Glucuronide) [extracellular space] ⇌ Desmethylalfentanil Glucuronide (AM14 Glucuronide) [periplasm]. Desmethylalfentanil Glucuronide (AM14 Glucuronide) diffusion extracellular to periplasm, no gene assigned.
- Desmethylalfentanil Glucuronide (AM14 Glucuronide) [periplasm] + H+ [periplasm] → Desmethylalfentanil Glucuronide (AM14 Glucuronide) [cytosol] + H+ [cytosol]. Glucuronate transport in via proton symport Desmethylalfentanil Glucuronide (AM14 Glucuronide), periplasmatic, no gene assigned.
- Desmethylalfentanil (AM14) [cytosol] → Desmethylalfentanil (AM14) [periplasm]. beta-glucuronidase reaction product export Desmethylalfentanil (AM14), periplasmatic, no gene assigned.
- Desmethylalfentanil (AM14) [extracellular space] ⇌ Desmethylalfentanil (AM14) [periplasm]. Desmethylalfentanil (AM14) diffusion extracellular to periplasm, no gene assigned.
- AM1c (cyclosporine) [cytosol] → AM1c (cyclosporine) [periplasm]. beta-glucuronidase reaction product export AM1c (cyclosporine), periplasmatic, no gene assigned.
- AM1c (cyclosporine) [extracellular space] ⇌ AM1c (cyclosporine) [periplasm]. AM1c (cyclosporine) diffusion extracellular to periplasm, no gene assigned.
- AM1c-glucuronide (cyclosporine) [extracellular space] ⇌ AM1c-glucuronide (cyclosporine) [periplasm]. AM1c-glucuronide (cyclosporine) diffusion extracellular to periplasm, no gene assigned.
- AM1c-glucuronide (cyclosporine) [periplasm] + H+ [periplasm] → AM1c-glucuronide (cyclosporine) [cytosol] + H+ [cytosol]. Glucuronate transport in via proton symport AM1c-glucuronide (cyclosporine), periplasmatic, no gene assigned.
- N-(4-Hydroxyphenyl)Propanamide Glucuronide (AM5 Glucuronide) [extracellular space] ⇌ N-(4-Hydroxyphenyl)Propanamide Glucuronide (AM5 Glucuronide) [periplasm]. N-(4-Hydroxyphenyl)Propanamide Glucuronide (AM5 Glucuronide) diffusion extracellular to periplasm, no gene assigned.
- N-(4-Hydroxyphenyl)Propanamide Glucuronide (AM5 Glucuronide) [periplasm] + H+ [periplasm] → N-(4-Hydroxyphenyl)Propanamide Glucuronide (AM5 Glucuronide) [cytosol] + H+ [cytosol]. Glucuronate transport in via proton symport N-(4-Hydroxyphenyl)Propanamide Glucuronide (AM5 Glucuronide), periplasmatic, no gene assigned.
- N-(4-Hydroxyphenyl)Propanamide (AM5) [cytosol] → N-(4-Hydroxyphenyl)Propanamide (AM5) [periplasm]. beta-glucuronidase reaction product export N-(4-Hydroxyphenyl)Propanamide (AM5), periplasmatic, no gene assigned.
- N-(4-Hydroxyphenyl)Propanamide (AM5) [extracellular space] ⇌ N-(4-Hydroxyphenyl)Propanamide (AM5) [periplasm]. N-(4-Hydroxyphenyl)Propanamide (AM5) diffusion extracellular to periplasm, no gene assigned.
- Desmethylnoralfentanil Glucuronide (AM6 Glucuronide) [extracellular space] ⇌ Desmethylnoralfentanil Glucuronide (AM6 Glucuronide) [periplasm]. Desmethylnoralfentanil Glucuronide (AM6 Glucuronide) diffusion extracellular to periplasm, no gene assigned.
- Desmethylnoralfentanil Glucuronide (AM6 Glucuronide) [periplasm] + H+ [periplasm] → Desmethylnoralfentanil Glucuronide (AM6 Glucuronide) [cytosol] + H+ [cytosol]. Glucuronate transport in via proton symport Desmethylnoralfentanil Glucuronide (AM6 Glucuronide), periplasmatic, no gene assigned.
- Desmethylnoralfentanil (AM6) [cytosol] → Desmethylnoralfentanil (AM6) [periplasm]. beta-glucuronidase reaction product export Desmethylnoralfentanil (AM6), periplasmatic, no gene assigned.
- Desmethylnoralfentanil (AM6) [extracellular space] ⇌ Desmethylnoralfentanil (AM6) [periplasm]. Desmethylnoralfentanil (AM6) diffusion extracellular to periplasm, no gene assigned.
- Carboxylamiodarone Glucuronide (M19) [extracellular space] ⇌ Carboxylamiodarone Glucuronide (M19) [periplasm]. Carboxylamiodarone Glucuronide (M19) diffusion extracellular to periplasm, no gene assigned.
- Carboxylamiodarone Glucuronide (M19) [periplasm] + H+ [periplasm] → Carboxylamiodarone Glucuronide (M19) [cytosol] + H+ [cytosol]. Glucuronate transport in via proton symport Carboxylamiodarone Glucuronide (M19), periplasmatic, no gene assigned.
- Carboxylamiodarone (M12) [cytosol] → Carboxylamiodarone (M12) [periplasm]. beta-glucuronidase reaction product export Carboxylamiodarone (M12), periplasmatic, no gene assigned.
- Carboxylamiodarone (M12) [extracellular space] ⇌ Carboxylamiodarone (M12) [periplasm]. Carboxylamiodarone (M12) diffusion extracellular to periplasm, no gene assigned.
- Amiodarone Glucuronide (M16) [extracellular space] ⇌ Amiodarone Glucuronide (M16) [periplasm]. Amiodarone Glucuronide (M16) diffusion extracellular to periplasm, no gene assigned.
- Amiodarone Glucuronide (M16) [periplasm] + H+ [periplasm] → Amiodarone Glucuronide (M16) [cytosol] + H+ [cytosol]. Glucuronate transport in via proton symport Amiodarone Glucuronide (M16), periplasmatic, no gene assigned.
- Amiodarone [cytosol] → Amiodarone [periplasm]. beta-glucuronidase reaction product export Amiodarone, periplasmatic, no gene assigned.
- Amiodarone [extracellular space] ⇌ Amiodarone [periplasm]. Amiodarone diffusion extracellular to periplasm, no gene assigned.
- Amantadine M6 Glucuronide [extracellular space] ⇌ Amantadine M6 Glucuronide [periplasm]. Amantadine M6 Glucuronide diffusion extracellular to periplasm, no gene assigned.
- Amantadine M6 Glucuronide [periplasm] + H+ [periplasm] → Amantadine M6 Glucuronide [cytosol] + H+ [cytosol]. Glucuronate transport in via proton symport Amantadine M6 Glucuronide, periplasmatic, no gene assigned.
- Oxidation Product Of M3 M6 [cytosol] → Oxidation Product Of M3 M6 [periplasm]. beta-glucuronidase reaction product export Oxidation Product Of M3 M6, periplasmatic, no gene assigned.
- Oxidation Product Of M3 M6 [extracellular space] ⇌ Oxidation Product Of M3 M6 [periplasm]. Oxidation Product Of M3 M6 diffusion extracellular to periplasm, no gene assigned.
- 4-Aminobenzoylglycine Glucuronide [extracellular space] ⇌ 4-Aminobenzoylglycine Glucuronide [periplasm]. 4-Aminobenzoylglycine Glucuronide diffusion extracellular to periplasm, no gene assigned.
- 4-Aminobenzoylglycine Glucuronide [periplasm] + H+ [periplasm] → 4-Aminobenzoylglycine Glucuronide [cytosol] + H+ [cytosol]. Glucuronate transport in via proton symport 4-Aminobenzoylglycine Glucuronide, periplasmatic, no gene assigned.
- 4-Aminobenzoylglycine [cytosol] → 4-Aminobenzoylglycine [periplasm]. beta-glucuronidase reaction product export 4-Aminobenzoylglycine, periplasmatic, no gene assigned.
- 4-Aminobenzoylglycine [extracellular space] ⇌ 4-Aminobenzoylglycine [periplasm]. 4-Aminobenzoylglycine diffusion extracellular to periplasm, no gene assigned.
- 7-Amino Nitrozepam [extracellular space] ⇌ 7-Amino Nitrozepam [periplasm]. 7-Amino Nitrozepam diffusion extracellular to periplasm, no gene assigned.
- L-arabinose [extracellular space] ⇌ L-arabinose [periplasm]. L-arabinose diffusion extracellular to periplasm, no gene assigned.
- L-arabinose [periplasm] + ATP [cytosol] + H2O [cytosol] → ADP [cytosol] + L-arabinose [cytosol] + H+ [cytosol] + phosphate [cytosol]. L-arabinose transport via ABC system, periplasmatic (EC 3.6.3.17), no gene assigned.
- L-arabinose [periplasm] + H+ [periplasm] ⇌ L-arabinose [cytosol] + H+ [cytosol]. L-arabinose transport via proton symport, periplasmatic, no gene assigned.
- Arbutin [extracellular space] ⇌ Arbutin [periplasm]. Arbutin diffusion extracellular to periplasm, no gene assigned.
- Arbutin [periplasm] + Phosphoenolpyruvate [cytosol] → Arbutin 6-phosphate [cytosol] + Pyruvate [cytosol]. arbutin transport via PEP:Pyr PTS, periplasmatic, no gene assigned.
- L-arginine [extracellular space] ⇌ L-arginine [periplasm]. L-arginine diffusion extracellular to periplasm, no gene assigned.
- L-arginine [periplasm] + Ornithine [cytosol] ⇌ L-arginine [cytosol] + Ornithine [periplasm]. Y+Lat2 Utilized Transport, periplasmatic, no gene assigned.
- ATP [cytosol] + H2O [cytosol] + Ornithine [periplasm] → ADP [cytosol] + H+ [cytosol] + Ornithine [cytosol] + phosphate [cytosol]. ornithine transport via ABC system, periplasmatic (EC 3.6.3.21), no gene assigned.
- Ornithine [cytosol] + Putrescine [periplasm] ⇌ Ornithine [periplasm] + Putrescine [cytosol]. putrescine/ornithine antiporter, periplasmatic, no gene assigned.
- Ornithine [extracellular space] ⇌ Ornithine [periplasm]. Ornithine diffusion extracellular to periplasm, no gene assigned.
- Putrescine [cytosol] → Putrescine [periplasm]. putrescine excretion (cytosol to extracellular), periplasmatic, no gene assigned.
- ATP [cytosol] + H2O [cytosol] + Putrescine [periplasm] → ADP [cytosol] + H+ [cytosol] + phosphate [cytosol] + Putrescine [cytosol]. Putrescine-ABC transport, periplasmatic (EC 3.6.3.31), no gene assigned.
- H+ [periplasm] + Putrescine [periplasm] → H+ [cytosol] + Putrescine [cytosol]. putrescine transport in via proton symport, periplasmatic, no gene assigned.
- Putrescine [extracellular space] ⇌ Putrescine [periplasm]. Putrescine diffusion extracellular to periplasm, no gene assigned.
- L-asparagine [extracellular space] ⇌ L-asparagine [periplasm]. L-asparagine diffusion extracellular to periplasm, no gene assigned.
- L-asparagine [periplasm] + H+ [periplasm] ⇌ L-asparagine [cytosol] + H+ [cytosol]. L-asparagine reversible transport via proton symport, periplasmatic, no gene assigned.
- arsenite [extracellular space] ⇌ arsenite [periplasm]. arsenite diffusion extracellular to periplasm, no gene assigned.
- arsenite [periplasm] ⇌ arsenite [cytosol]. arsenite transport via diffusion, periplasmatic, no gene assigned.
- arsenate [extracellular space] ⇌ arsenate [periplasm]. arsenate diffusion extracellular to periplasm, no gene assigned.
- arsenate [periplasm] ⇌ arsenate [cytosol]. Arsenate transport via permease, periplasmatic, no gene assigned.
- L-aspartate [extracellular space] ⇌ L-aspartate [periplasm]. L-aspartate diffusion extracellular to periplasm, no gene assigned.
- L-aspartate [periplasm] + ATP [cytosol] + H2O [cytosol] → ADP [cytosol] + L-aspartate [cytosol] + H+ [cytosol] + phosphate [cytosol]. L-aspartate transport via ABC system, periplasmatic (EC 3.6.3.21), no gene assigned.
- L-aspartate [periplasm] + 2 H+ [periplasm] → L-aspartate [cytosol] + 2 H+ [cytosol]. Aspartate transport via proton symport (2 H) irreversible, periplasmatic, no gene assigned.
- L-aspartate [periplasm] + 3 H+ [periplasm] → L-aspartate [cytosol] + 3 H+ [cytosol]. L-asparate transport via proton symport (3 H), periplasmatic, no gene assigned.
- atorvastatin-acid [cytosol] → atorvastatin-acid [periplasm]. beta-glucuronidase reaction product export atorvastatin-acid, periplasmatic, no gene assigned.
- atorvastatin-acid [extracellular space] ⇌ atorvastatin-acid [periplasm]. atorvastatin-acid diffusion extracellular to periplasm, no gene assigned.
- atorvastatin-acyl-glucuronide / G2 [extracellular space] ⇌ atorvastatin-acyl-glucuronide / G2 [periplasm]. atorvastatin-acyl-glucuronide / G2 diffusion extracellular to periplasm, no gene assigned.
- atorvastatin-acyl-glucuronide / G2 [periplasm] + H+ [periplasm] → atorvastatin-acyl-glucuronide / G2 [cytosol] + H+ [cytosol]. Glucuronate transport in via proton symport atorvastatin-acyl-glucuronide / G2, periplasmatic, no gene assigned.
- atorvastatin-ether-glucuronide -G1 [extracellular space] ⇌ atorvastatin-ether-glucuronide -G1 [periplasm]. atorvastatin-ether-glucuronide -G1 diffusion extracellular to periplasm, no gene assigned.
- atorvastatin-ether-glucuronide -G1 [periplasm] + H+ [periplasm] → atorvastatin-ether-glucuronide -G1 [cytosol] + H+ [cytosol]. Glucuronate transport in via proton symport atorvastatin-ether-glucuronide -G1, periplasmatic, no gene assigned.
- atorvastatin-lactone-ether-glucuronide / G3 [extracellular space] ⇌ atorvastatin-lactone-ether-glucuronide / G3 [periplasm]. atorvastatin-lactone-ether-glucuronide / G3 diffusion extracellular to periplasm, no gene assigned.
- atorvastatin-lactone-ether-glucuronide / G3 [periplasm] + H+ [periplasm] → atorvastatin-lactone-ether-glucuronide / G3 [cytosol] + H+ [cytosol]. Glucuronate transport in via proton symport atorvastatin-lactone-ether-glucuronide / G3, periplasmatic, no gene assigned.
- atorvastatin-lactone [cytosol] → atorvastatin-lactone [periplasm]. beta-glucuronidase reaction product export atorvastatin-lactone, periplasmatic, no gene assigned.
- atorvastatin-lactone [extracellular space] ⇌ atorvastatin-lactone [periplasm]. atorvastatin-lactone diffusion extracellular to periplasm, no gene assigned.
- Bis-(P-Hydroxy-Phenyl)-Pyridyl-2-Methane Glucuronide [extracellular space] ⇌ Bis-(P-Hydroxy-Phenyl)-Pyridyl-2-Methane Glucuronide [periplasm]. Bis-(P-Hydroxy-Phenyl)-Pyridyl-2-Methane Glucuronide diffusion extracellular to periplasm, no gene assigned.
- Bis-(P-Hydroxy-Phenyl)-Pyridyl-2-Methane Glucuronide [periplasm] + H+ [periplasm] → Bis-(P-Hydroxy-Phenyl)-Pyridyl-2-Methane Glucuronide [cytosol] + H+ [cytosol]. Glucuronate transport in via proton symport Bis-(P-Hydroxy-Phenyl)-Pyridyl-2-Methane Glucuronide, periplasmatic, no gene assigned.
- (Bis-(P-Hydroxyphenyl)-Pyridyl-2-Methane [cytosol] → (Bis-(P-Hydroxyphenyl)-Pyridyl-2-Methane [periplasm]. beta-glucuronidase reaction product export (Bis-(P-Hydroxyphenyl)-Pyridyl-2-Methane, periplasmatic, no gene assigned.
- (Bis-(P-Hydroxyphenyl)-Pyridyl-2-Methane [extracellular space] ⇌ (Bis-(P-Hydroxyphenyl)-Pyridyl-2-Methane [periplasm]. (Bis-(P-Hydroxyphenyl)-Pyridyl-2-Methane diffusion extracellular to periplasm, no gene assigned.
- BILR 355 [cytosol] → BILR 355 [periplasm]. beta-glucuronidase reaction product export BILR 355, periplasmatic, no gene assigned.
- BILR 355 [extracellular space] ⇌ BILR 355 [periplasm]. BILR 355 diffusion extracellular to periplasm, no gene assigned.
- BILR M10 [extracellular space] ⇌ BILR M10 [periplasm]. BILR M10 diffusion extracellular to periplasm, no gene assigned.
- BILR M10 [periplasm] + H+ [periplasm] → BILR M10 [cytosol] + H+ [cytosol]. Glucuronate transport in via proton symport BILR M10, periplasmatic, no gene assigned.
- BILR M12 [extracellular space] ⇌ BILR M12 [periplasm]. BILR M12 diffusion extracellular to periplasm, no gene assigned.
- BILR M12 [periplasm] + H+ [periplasm] → BILR M12 [cytosol] + H+ [cytosol]. Glucuronate transport in via proton symport BILR M12, periplasmatic, no gene assigned.
- BILR M14 [cytosol] → BILR M14 [periplasm]. beta-glucuronidase reaction product export BILR M14, periplasmatic, no gene assigned.
- BILR M14 [extracellular space] ⇌ BILR M14 [periplasm]. BILR M14 diffusion extracellular to periplasm, no gene assigned.
- BILR M15 [extracellular space] ⇌ BILR M15 [periplasm]. BILR M15 diffusion extracellular to periplasm, no gene assigned.
- BILR M15 [periplasm] + H+ [periplasm] → BILR M15 [cytosol] + H+ [cytosol]. Glucuronate transport in via proton symport BILR M15, periplasmatic, no gene assigned.
- BILR M16 [extracellular space] ⇌ BILR M16 [periplasm]. BILR M16 diffusion extracellular to periplasm, no gene assigned.
- BILR M16 [periplasm] + H+ [periplasm] → BILR M16 [cytosol] + H+ [cytosol]. Glucuronate transport in via proton symport BILR M16, periplasmatic, no gene assigned.
- BILR M7 [cytosol] → BILR M7 [periplasm]. beta-glucuronidase reaction product export BILR M7, periplasmatic, no gene assigned.
- BILR M7 [extracellular space] ⇌ BILR M7 [periplasm]. BILR M7 diffusion extracellular to periplasm, no gene assigned.
- Bosentan Glucuronide [extracellular space] ⇌ Bosentan Glucuronide [periplasm]. Bosentan Glucuronide diffusion extracellular to periplasm, no gene assigned.
- Bosentan Glucuronide [periplasm] + H+ [periplasm] → Bosentan Glucuronide [cytosol] + H+ [cytosol]. Glucuronate transport in via proton symport Bosentan Glucuronide, periplasmatic, no gene assigned.
- Bosentan [cytosol] → Bosentan [periplasm]. beta-glucuronidase reaction product export Bosentan, periplasmatic, no gene assigned.
- Bosentan [extracellular space] ⇌ Bosentan [periplasm]. Bosentan diffusion extracellular to periplasm, no gene assigned.
- Biotin [extracellular space] ⇌ Biotin [periplasm]. Biotin diffusion extracellular to periplasm, no gene assigned.
- Biotin [periplasm] ⇌ Biotin [cytosol]. Biotin uptake via permease (reversible), periplasmatic, no gene assigned.
- butanesulfonate [extracellular space] ⇌ butanesulfonate [periplasm]. butanesulfonate diffusion extracellular to periplasm, no gene assigned.
- ATP [cytosol] + butanesulfonate [periplasm] + H2O [cytosol] → ADP [cytosol] + butanesulfonate [cytosol] + H+ [cytosol] + phosphate [cytosol]. butanesulfonate transport via ABC system, periplasmatic, no gene assigned.
- Butyrate [extracellular space] ⇌ Butyrate [periplasm]. butyrate diffusion extracellular to periplasm, no gene assigned.
- Butyrate [periplasm] + H+ [periplasm] ⇌ Butyrate [cytosol] + H+ [cytosol]. Butyrate Transport via Proton Symport, Reversible, periplasmatic, no gene assigned.
- Benzamide [periplasm] + H+ [periplasm] ⇌ Benzamide [cytosol] + H+ [cytosol]. Benzamide transport via proton symport, periplasm, no gene assigned.
- Benzoic Acid Glucuronide [extracellular space] ⇌ Benzoic Acid Glucuronide [periplasm]. Benzoic Acid Glucuronide diffusion extracellular to periplasm, no gene assigned.
- Benzoic Acid Glucuronide [periplasm] + H+ [periplasm] → Benzoic Acid Glucuronide [cytosol] + H+ [cytosol]. Glucuronate transport in via proton symport Benzoic Acid Glucuronide, periplasmatic, no gene assigned.
- benzoate [cytosol] → benzoate [periplasm]. beta-glucuronidase reaction product export Benzoate, periplasmatic, no gene assigned.
- benzoate [extracellular space] ⇌ benzoate [periplasm]. benzoate diffusion extracellular to periplasm, no gene assigned.
- chenodeoxycholate [extracellular space] ⇌ chenodeoxycholate [periplasm]. chenodeoxycholate diffusion extracellular to periplasm, no gene assigned.
- chenodeoxycholate [periplasm] + H+ [periplasm] ⇌ chenodeoxycholate [cytosol] + H+ [cytosol]. Bile acid transport, chenodeoxycholate, periplasmatic, no gene assigned.
- calcium(2+) [extracellular space] ⇌ calcium(2+) [periplasm]. calcium(2+) diffusion extracellular to periplasm (EC 3.6.3.8), no gene assigned.
- calcium(2+) [periplasm] + H+ [cytosol] → calcium(2+) [cytosol] + H+ [periplasm]. Calcium transport via proton antiport, irreversible, periplasmatic, no gene assigned.
- S-carboxy ibuprofen glucuronide [extracellular space] ⇌ S-carboxy ibuprofen glucuronide [periplasm]. S-carboxy ibuprofen glucuronide diffusion extracellular to periplasm, no gene assigned.
- S-carboxy ibuprofen glucuronide [periplasm] + H+ [periplasm] → S-carboxy ibuprofen glucuronide [cytosol] + H+ [cytosol]. Glucuronate transport in via proton symport (in),S-carboxy ibuprofen glucuronide, periplasmatic, no gene assigned.
- S-carboxy ibuprofen [cytosol] → S-carboxy ibuprofen [periplasm]. beta-glucuronidase reaction product export,S-carboxy ibuprofen, periplasmatic, no gene assigned.
- S-carboxy ibuprofen [extracellular space] ⇌ S-carboxy ibuprofen [periplasm]. S-carboxy ibuprofen diffusion extracellular to periplasm, no gene assigned.
- Cob(I)alamin [extracellular space] ⇌ Cob(I)alamin [periplasm]. Cob(I)alamin diffusion extracellular to periplasm, no gene assigned.
- ATP [cytosol] + Cob(I)alamin [periplasm] + H2O [cytosol] → ADP [cytosol] + Cob(I)alamin [cytosol] + H+ [cytosol] + phosphate [cytosol]. Cob(1)alamin transport via ABC system, periplasmatic (EC 3.6.3.33), no gene assigned.
- Cob(I)alamin [cytosol] → Cob(I)alamin [periplasm]. Cobalamin secretion, periplasmatic, no gene assigned.
- Cob(II)alamin [extracellular space] ⇌ Cob(II)alamin [periplasm]. Cob(II)alamin diffusion extracellular to periplasm, no gene assigned.
- ATP [cytosol] + Cob(II)alamin [periplasm] + H2O [cytosol] → ADP [cytosol] + Cob(II)alamin [cytosol] + H+ [cytosol] + phosphate [cytosol]. Cob(II)alamin transport via ABC system, periplasmatic, no gene assigned.
- Carbamazepine Glucuronide [extracellular space] ⇌ Carbamazepine Glucuronide [periplasm]. Carbamazepine Glucuronide diffusion extracellular to periplasm, no gene assigned.
- Carbamazepine Glucuronide [periplasm] + H+ [periplasm] → Carbamazepine Glucuronide [cytosol] + H+ [cytosol]. Glucuronate transport in via proton symport Carbamazepine Glucuronide, periplasmatic, no gene assigned.
- Carbamazepine [cytosol] → Carbamazepine [periplasm]. beta-glucuronidase reaction product export Carbamazepine, periplasmatic, no gene assigned.
- Carbamazepine [extracellular space] ⇌ Carbamazepine [periplasm]. Carbamazepine diffusion extracellular to periplasm, no gene assigned.
- ATP [cytosol] + Cadmium [cytosol] + H2O [cytosol] → ADP [cytosol] + Cadmium [periplasm] + H+ [cytosol] + phosphate [cytosol]. cadmium transport out via ABC system, periplasmatic, no gene assigned.
- Cadmium [extracellular space] ⇌ Cadmium [periplasm]. Cadmium diffusion extracellular to periplasm, no gene assigned.
- CD6168 Glucuronide [extracellular space] ⇌ CD6168 Glucuronide [periplasm]. CD6168 Glucuronide diffusion extracellular to periplasm, no gene assigned.
- CD6168 Glucuronide [periplasm] + H+ [periplasm] → CD6168 Glucuronide [cytosol] + H+ [cytosol]. Glucuronate transport in via proton symport CD6168 Glucuronide, periplasmatic, no gene assigned.
- CD6168 [cytosol] → CD6168 [periplasm]. beta-glucuronidase reaction product export CD6168, periplasmatic, no gene assigned.
- CD6168 [extracellular space] ⇌ CD6168 [periplasm]. CD6168 diffusion extracellular to periplasm, no gene assigned.
- L-cysteinylglycine [extracellular space] ⇌ L-cysteinylglycine [periplasm]. L-cysteinylglycine diffusion extracellular to periplasm, no gene assigned.
- ATP [cytosol] + L-cysteinylglycine [periplasm] + H2O [cytosol] → ADP [cytosol] + L-cysteinylglycine [cytosol] + H+ [cytosol] + phosphate [cytosol]. L-cysteinylglycine transport via ABC system, periplasmatic, no gene assigned.
- Chloramphenicol 3-Glucuronide [extracellular space] ⇌ Chloramphenicol 3-Glucuronide [periplasm]. Chloramphenicol 3-Glucuronide diffusion extracellular to periplasm, no gene assigned.
- Chloramphenicol 3-Glucuronide [periplasm] + H+ [periplasm] → Chloramphenicol 3-Glucuronide [cytosol] + H+ [cytosol]. Glucuronate transport in via proton symport Chloramphenicol 3-Glucuronide, periplasmatic, no gene assigned.
- Chloramphenicol [cytosol] → Chloramphenicol [periplasm]. beta-glucuronidase reaction product export Chloramphenicol, periplasmatic, no gene assigned.
- Chloramphenicol [extracellular space] ⇌ Chloramphenicol [periplasm]. Chloramphenicol diffusion extracellular to periplasm, no gene assigned.
- Cholate [extracellular space] ⇌ Cholate [periplasm]. Cholate diffusion extracellular to periplasm, no gene assigned.
- Cholate [periplasm] + H+ [periplasm] ⇌ Cholate [cytosol] + H+ [cytosol]. Bile acid transport, cholate, periplasmatic, no gene assigned.
- Choline [extracellular space] ⇌ Choline [periplasm]. Choline diffusion extracellular to periplasm, no gene assigned.
- Choline [periplasm] + H+ [periplasm] ⇌ Choline [cytosol] + H+ [cytosol]. choline transport via proton symport, reversible, periplasmatic, no gene assigned.
- Citrate [extracellular space] ⇌ Citrate [periplasm]. Citrate diffusion extracellular to periplasm, no gene assigned.
- Citrate [periplasm] + Succinate [cytosol] ⇌ Citrate [cytosol] + Succinate [periplasm]. Citrate transport via succinate antiport, periplasmatic, no gene assigned.
- 2 H+ [periplasm] + Succinate [periplasm] → 2 H+ [cytosol] + Succinate [cytosol]. succinate transport via proton symport (2 H), periplasmatic, no gene assigned.
- Succinate [cytosol] ⇌ Succinate [periplasm]. Succinate transport via diffusion, periplasmatic, no gene assigned.
- 3 H+ [periplasm] + Succinate [periplasm] → 3 H+ [cytosol] + Succinate [cytosol]. Succintate transport via proton symport (3 H), periplasmatic, no gene assigned.
- Succinate [extracellular space] ⇌ Succinate [periplasm]. Succinate diffusion extracellular to periplasm, no gene assigned.
- Carboxycelecoxib Glucuronide [extracellular space] ⇌ Carboxycelecoxib Glucuronide [periplasm]. Carboxycelecoxib Glucuronide diffusion extracellular to periplasm, no gene assigned.
- Carboxycelecoxib Glucuronide [periplasm] + H+ [periplasm] → Carboxycelecoxib Glucuronide [cytosol] + H+ [cytosol]. Glucuronate transport in via proton symport Carboxycelecoxib Glucuronide, periplasmatic, no gene assigned.
- Carboxycelecoxib [cytosol] → Carboxycelecoxib [periplasm]. beta-glucuronidase reaction product export Carboxycelecoxib, periplasmatic, no gene assigned.
- Carboxycelecoxib [extracellular space] ⇌ Carboxycelecoxib [periplasm]. Carboxycelecoxib diffusion extracellular to periplasm, no gene assigned.
- Celecoxib Glucuronide [extracellular space] ⇌ Celecoxib Glucuronide [periplasm]. Celecoxib Glucuronide diffusion extracellular to periplasm, no gene assigned.
- Celecoxib Glucuronide [periplasm] + H+ [periplasm] → Celecoxib Glucuronide [cytosol] + H+ [cytosol]. Glucuronate transport in via proton symport Celecoxib Glucuronide, periplasmatic, no gene assigned.
- Celecoxib [cytosol] → Celecoxib [periplasm]. beta-glucuronidase reaction product export Celecoxib, periplasmatic, no gene assigned.
- Celecoxib [extracellular space] ⇌ Celecoxib [periplasm]. Celecoxib diffusion extracellular to periplasm, no gene assigned.
- Clopidogrel Carboxylic Acid [cytosol] → Clopidogrel Carboxylic Acid [periplasm]. beta-glucuronidase reaction product export Clopidogrel Carboxylic Acid, periplasmatic, no gene assigned.
- Clopidogrel Carboxylic Acid [extracellular space] ⇌ Clopidogrel Carboxylic Acid [periplasm]. Clopidogrel Carboxylic Acid diffusion extracellular to periplasm, no gene assigned.
- Clopidogrel Acyl-Beta-D-Glucuronide [extracellular space] ⇌ Clopidogrel Acyl-Beta-D-Glucuronide [periplasm]. Clopidogrel Acyl-Beta-D-Glucuronide diffusion extracellular to periplasm, no gene assigned.
- Clopidogrel Acyl-Beta-D-Glucuronide [periplasm] + H+ [periplasm] → Clopidogrel Acyl-Beta-D-Glucuronide [cytosol] + H+ [cytosol]. Glucuronate transport in via proton symport Clopidogrel Acyl-Beta-D-Glucuronide, periplasmatic, no gene assigned.
- Chloride [extracellular space] ⇌ Chloride [periplasm]. Chloride diffusion extracellular to periplasm, no gene assigned.
- Chloride [periplasm] ⇌ Chloride [cytosol]. Major Facilitator(MFS) TCDB:2.A.1.14.6, periplasmatic, no gene assigned.
- CO2 [extracellular space] ⇌ CO2 [periplasm]. carbon dioxide diffusion extracellular to periplasm, no gene assigned.
- CO2 [periplasm] ⇌ CO2 [cytosol]. CO2 Transporter via Diffusion, periplasmatic, no gene assigned.
- Co2+ [extracellular space] ⇌ Co2+ [periplasm]. Co2+ diffusion extracellular to periplasm, no gene assigned.
- Co2+ [cytosol] ⇌ Co2+ [periplasm]. cobalt transport in/out via permease (no H+), periplasmatic, no gene assigned.
- L-Carnitine [extracellular space] ⇌ L-Carnitine [periplasm]. L-Carnitine diffusion extracellular to periplasm, no gene assigned.
- L-Carnitine [periplasm] + gamma-butyrobetaine [cytosol] ⇌ L-Carnitine [cytosol] + gamma-butyrobetaine [periplasm]. Carnitine/butyrobetaine antiporter, periplasmatic, no gene assigned.
- gamma-butyrobetaine [extracellular space] ⇌ gamma-butyrobetaine [periplasm]. gamma-butyrobetaine diffusion extracellular to periplasm, no gene assigned.
- cerivastatin-M1 [cytosol] → cerivastatin-M1 [periplasm]. beta-glucuronidase reaction product export cerivastatin-M1, periplasmatic, no gene assigned.
- cerivastatin-M1 [extracellular space] ⇌ cerivastatin-M1 [periplasm]. cerivastatin-M1 diffusion extracellular to periplasm, no gene assigned.
- cerivastatin-M23 [cytosol] → cerivastatin-M23 [periplasm]. beta-glucuronidase reaction product export cerivastatin-M23, periplasmatic, no gene assigned.
- cerivastatin-M23 [extracellular space] ⇌ cerivastatin-M23 [periplasm]. cerivastatin-M23 diffusion extracellular to periplasm, no gene assigned.
- cytosine [extracellular space] ⇌ cytosine [periplasm]. cytosine diffusion extracellular to periplasm, no gene assigned.

Subsystem: Transport, periplasmatic